Propanoate metabolism in an organism or community that the file does not name
Subsystem of S67_minglc_871_04-11-2021 (andreas-wagner-uzh/community-assembly-2022), a genome-scale metabolic model of an organism or community that the file does not name. It holds 6 reactions.
The model file names no subsystems; reactions are grouped by the subsystem or pathway that their identifiers have in BiGG, VMH, KEGG or MetaCyc, so a group may be only a fragment of its pathway.

- ATP + ppa ⇌ PPi + Propionyladenylate in the cytosol. Propanoate:CoA ligase (AMP-forming), no gene assigned.
- CoA + Propionyladenylate ⇌ AMP + Propionyl-CoA in the cytosol. Propinol adenylate:CoA ligase (AMP-forming), no gene assigned.
- H2O + 1-Aminocyclopropane-1-carboxylate ⇌ NH3 + 2-Oxobutyrate in the cytosol. 1-Aminocyclopropane-1-carboxylate endolyase (deaminating), no gene assigned.
- NADPH + H+ + Malonyl-CoA ⇌ H2O + NADP + 3-Oxopropionyl-CoA in the cytosol. 3-oxopropionyl-CoA:NAD+ oxidoreductase, no gene assigned.
- Pyruvate + Malonyl-CoA ⇌ Acetyl-CoA + Oxaloacetate in the cytosol. Malonyl-CoA:pyruvate carboxyltransferase, no gene assigned.
- NADH + H+ + mthgxl → NAD + Lactaldehyde in the cytosol. Lactaldehyde:NAD+ 1-oxidoreductase, no gene assigned.